A KEGG organism pathway
Organism: Pseudarthrobacter quantipunctorum (Prokaryotes > Bacteria > Actinomycetota > Pseudarthrobacter)
Genes are placed on KEGG's reference pathway by orthology. The organism may not use every step.
Only part of this genome's gene assignments is listed here. (part 1 of 4)

[Reaction sequence 1 (genes listed for only part of it)]
(1) Pyruvate <=> (S)-2-Acetolactate. (S)-2-Acetolactate + CO2 <=> 2 Pyruvate (R00226, EC 2.2.1.6). Catalysed by acetolactate synthase I/II/III large subunit: WHH00_07070, WHH00_15400; acetolactate synthase I/III small subunit: ilvN (WHH00_07075).
(2) (S)-2-Acetolactate <=> 3-Hydroxy-3-methyl-2-oxobutanoic acid (R05071, EC 1.1.1.86). Catalysed by ketol-acid reductoisomerase: ilvC (WHH00_07080).
(3) 3-Hydroxy-3-methyl-2-oxobutanoic acid => (R)-2,3-Dihydroxy-3-methylbutanoate. (R)-2,3-Dihydroxy-3-methylbutanoate + NADP+ <=> 3-Hydroxy-3-methyl-2-oxobutanoic acid + NADPH + H+ (R04440, EC 1.1.1.86). Catalysed by ketol-acid reductoisomerase: ilvC.
* Alternative to steps 2-3: (S)-2-Acetolactate => (R)-2,3-Dihydroxy-3-methylbutanoate. (R)-2,3-Dihydroxy-3-methylbutanoate + NADP+ <=> (S)-2-Acetolactate + NADPH + H+ (R04439, EC 1.1.1.86). Catalysed by ketol-acid reductoisomerase: ilvC.
(4) (R)-2,3-Dihydroxy-3-methylbutanoate <=> 3-Methyl-2-oxobutanoic acid. (R)-2,3-Dihydroxy-3-methylbutanoate <=> 3-Methyl-2-oxobutanoic acid + H2O (R04441, EC 4.2.1.9). Catalysed by dihydroxy-acid dehydratase: ilvD (WHH00_07065).
(5) 3-Methyl-2-oxobutanoic acid <=> L-Valine. Reaction R01214.
(6) New starting compound: 2-Oxobutanoate <=> (S)-2-Aceto-2-hydroxybutanoate. Pyruvate + 2-Oxobutanoate <=> (S)-2-Aceto-2-hydroxybutanoate + CO2 (R08648, EC 2.2.1.6). Catalysed by acetolactate synthase I/II/III large subunit: WHH00_07070, WHH00_15400; acetolactate synthase I/III small subunit: ilvN.
(7) (S)-2-Aceto-2-hydroxybutanoate <=> (R)-3-Hydroxy-3-methyl-2-oxopentanoate (R05069, EC 1.1.1.86). Catalysed by ketol-acid reductoisomerase: ilvC.
(8) (R)-3-Hydroxy-3-methyl-2-oxopentanoate => (R)-2,3-Dihydroxy-3-methylpentanoate. (R)-2,3-Dihydroxy-3-methylpentanoate + NADP+ <=> (R)-3-Hydroxy-3-methyl-2-oxopentanoate + NADPH + H+ (R05068, EC 1.1.1.86). Catalysed by ketol-acid reductoisomerase: ilvC.
(9) (R)-2,3-Dihydroxy-3-methylpentanoate <=> (S)-3-Methyl-2-oxopentanoic acid. (R)-2,3-Dihydroxy-3-methylpentanoate <=> (S)-3-Methyl-2-oxopentanoic acid + H2O (R05070, EC 4.2.1.9). Catalysed by dihydroxy-acid dehydratase: ilvD.
(10) (S)-3-Methyl-2-oxopentanoic acid <=> L-Isoleucine. Reaction R02199.

[Reaction sequence 2 (genes listed for only part of it)]
(1) 5-Phospho-alpha-D-ribose 1-diphosphate + L-Glutamine <=> 5-Phosphoribosylamine. 5-Phosphoribosylamine + Diphosphate + L-Glutamate <=> L-Glutamine + 5-Phospho-alpha-D-ribose 1-diphosphate + H2O (R01072, EC 2.4.2.14). Catalysed by amidophosphoribosyltransferase: purF (WHH00_01045).
(2) 5-Phosphoribosylamine <=> 5'-Phosphoribosylglycinamide. ATP + 5-Phosphoribosylamine + Glycine <=> ADP + Orthophosphate + 5'-Phosphoribosylglycinamide (R04144, EC 6.3.4.13). Catalysed by phosphoribosylamine---glycine ligase: purD (WHH00_02535).
(3) 5'-Phosphoribosylglycinamide <=> 5'-Phosphoribosyl-N-formylglycinamide. 10-Formyltetrahydrofolate + 5'-Phosphoribosylglycinamide <=> Tetrahydrofolate + 5'-Phosphoribosyl-N-formylglycinamide (R04325, EC 2.1.2.2). Catalysed by phosphoribosylglycinamide formyltransferase 1: purN (WHH00_13345).
(4) 5'-Phosphoribosyl-N-formylglycinamide <=> 2-(Formamido)-N1-(5'-phosphoribosyl)acetamidine. ATP + 5'-Phosphoribosyl-N-formylglycinamide + L-Glutamine + H2O <=> ADP + Orthophosphate + 2-(Formamido)-N1-(5'-phosphoribosyl)acetamidine + L-Glutamate (R04463, EC 6.3.5.3). Catalysed by phosphoribosylformylglycinamidine synthase subunit PurS: purS (WHH00_15840); phosphoribosylformylglycinamidine synthase subunit PurQ / glutaminase: purQ (WHH00_15845); phosphoribosylformylglycinamidine synthase subunit PurL: purL (WHH00_15850).
(5) 2-(Formamido)-N1-(5'-phosphoribosyl)acetamidine <=> Aminoimidazole ribotide. ATP + 2-(Formamido)-N1-(5'-phosphoribosyl)acetamidine <=> ADP + Orthophosphate + Aminoimidazole ribotide (R04208, EC 6.3.3.1). Catalysed by phosphoribosylformylglycinamidine cyclo-ligase: purM (WHH00_01040).
(6) Aminoimidazole ribotide <=> 5-Carboxyamino-1-(5-phospho-D-ribosyl)imidazole. Reaction R07404.
(7) 5-Carboxyamino-1-(5-phospho-D-ribosyl)imidazole <=> 1-(5-Phospho-D-ribosyl)-5-amino-4-imidazolecarboxylate (R07405, EC 5.4.99.18). Catalysed by 5-(carboxyamino)imidazole ribonucleotide mutase: purE (WHH00_12855).
(8) 1-(5-Phospho-D-ribosyl)-5-amino-4-imidazolecarboxylate <=> 1-(5'-Phosphoribosyl)-5-amino-4-(N-succinocarboxamide)-imidazole. Reaction R04591.
(9) 1-(5'-Phosphoribosyl)-5-amino-4-(N-succinocarboxamide)-imidazole <=> 1-(5'-Phosphoribosyl)-5-amino-4-imidazolecarboxamide. 1-(5'-Phosphoribosyl)-5-amino-4-(N-succinocarboxamide)-imidazole <=> Fumarate + 1-(5'-Phosphoribosyl)-5-amino-4-imidazolecarboxamide (R04559, EC 4.3.2.2). Catalysed by adenylosuccinate lyase: purB (WHH00_19115).
(10) 1-(5'-Phosphoribosyl)-5-amino-4-imidazolecarboxamide <=> 1-(5'-Phosphoribosyl)-5-formamido-4-imidazolecarboxamide. 10-Formyltetrahydrofolate + 1-(5'-Phosphoribosyl)-5-amino-4-imidazolecarboxamide <=> Tetrahydrofolate + 1-(5'-Phosphoribosyl)-5-formamido-4-imidazolecarboxamide (R04560, EC 2.1.2.3). Catalysed by phosphoribosylaminoimidazolecarboxamide formyltransferase / IMP cyclohydrolase: purH (WHH00_13330).
(11) 1-(5'-Phosphoribosyl)-5-formamido-4-imidazolecarboxamide <=> IMP. IMP + H2O <=> 1-(5'-Phosphoribosyl)-5-formamido-4-imidazolecarboxamide (R01127, EC 3.5.4.10). Catalysed by phosphoribosylaminoimidazolecarboxamide formyltransferase / IMP cyclohydrolase: purH.

[Reaction sequence 3]
(1) ADP <=> dADP. dADP + Thioredoxin disulfide + H2O <=> Thioredoxin + ADP (R02017, EC 1.17.4.1). Catalysed by ribonucleoside-diphosphate reductase alpha chain: nrdE (WHH00_07935); ribonucleoside-diphosphate reductase beta chain: nrdF (WHH00_07940).
(2) dADP <=> dATP. ATP + dADP <=> ADP + dATP (R01137, EC 2.7.4.6). Catalysed by nucleoside-diphosphate kinase: ndk (WHH00_07745).
(3) New starting compound: GDP <=> dGDP. dGDP + Thioredoxin disulfide + H2O <=> GDP + Thioredoxin (R02019, EC 1.17.4.1). Catalysed by ribonucleoside-diphosphate reductase alpha chain: nrdE; ribonucleoside-diphosphate reductase beta chain: nrdF.
(4) dGDP <=> dGTP. ATP + dGDP <=> ADP + dGTP (R01857, EC 2.7.4.6). Catalysed by nucleoside-diphosphate kinase: ndk.
(5) New starting compound: CDP <=> dCDP. dCDP + Thioredoxin disulfide + H2O <=> Thioredoxin + CDP (R02024, EC 1.17.4.1). Catalysed by ribonucleoside-diphosphate reductase alpha chain: nrdE; ribonucleoside-diphosphate reductase beta chain: nrdF.
(6) dCDP <=> dCTP. ATP + dCDP <=> ADP + dCTP (R02326, EC 2.7.4.6). Catalysed by nucleoside-diphosphate kinase: ndk.
(7) New starting compound: UDP <=> dUDP. dUDP + Thioredoxin disulfide + H2O <=> Thioredoxin + UDP (R02018, EC 1.17.4.1). Catalysed by ribonucleoside-diphosphate reductase alpha chain: nrdE; ribonucleoside-diphosphate reductase beta chain: nrdF.
(8) dUDP <=> dUTP. ATP + dUDP <=> ADP + dUTP (R02331, EC 2.7.4.6). Catalysed by nucleoside-diphosphate kinase: ndk.

[Reaction sequence 4 (genes listed for only part of it)]
(1) 5-Phospho-alpha-D-ribose 1-diphosphate <=> 1-(5-Phospho-D-ribosyl)-ATP. 1-(5-Phospho-D-ribosyl)-ATP + Diphosphate <=> ATP + 5-Phospho-alpha-D-ribose 1-diphosphate (R01071, EC 2.4.2.17). Catalysed by ATP phosphoribosyltransferase: hisG (WHH00_10550).
(2) 1-(5-Phospho-D-ribosyl)-ATP <=> Phosphoribosyl-AMP. Reaction R04035.
(3) Phosphoribosyl-AMP <=> 5-(5-Phospho-D-ribosylaminoformimino)-1-(5-phosphoribosyl)-imidazole-4-carboxamide. Phosphoribosyl-AMP + H2O <=> 5-(5-Phospho-D-ribosylaminoformimino)-1-(5-phosphoribosyl)-imidazole-4-carboxamide (R04037, EC 3.5.4.19). Catalysed by phosphoribosyl-AMP cyclohydrolase: hisI (WHH00_10535).
(4) 5-(5-Phospho-D-ribosylaminoformimino)-1-(5-phosphoribosyl)-imidazole-4-carboxamide <=> N-(5'-Phospho-D-1'-ribulosylformimino)-5-amino-1-(5''-phospho-D-ribosyl)-4-imidazolecarboxamide (R04640, EC 5.3.1.16). Catalysed by phosphoribosyl isomerase A: priA (WHH00_11570).
(5) N-(5'-Phospho-D-1'-ribulosylformimino)-5-amino-1-(5''-phospho-D-ribosyl)-4-imidazolecarboxamide <=> D-erythro-1-(Imidazol-4-yl)glycerol 3-phosphate. N-(5'-Phospho-D-1'-ribulosylformimino)-5-amino-1-(5''-phospho-D-ribosyl)-4-imidazolecarboxamide + L-Glutamine <=> D-erythro-1-(Imidazol-4-yl)glycerol 3-phosphate + 1-(5'-Phosphoribosyl)-5-amino-4-imidazolecarboxamide + L-Glutamate (R04558, EC 4.3.2.10). Catalysed by imidazole glycerol-phosphate synthase subunit HisF: hisF (WHH00_10545); imidazole glycerol-phosphate synthase subunit HisH: hisH (WHH00_11580).
(6) D-erythro-1-(Imidazol-4-yl)glycerol 3-phosphate <=> 3-(Imidazol-4-yl)-2-oxopropyl phosphate. Reaction R03457.
(7) 3-(Imidazol-4-yl)-2-oxopropyl phosphate <=> L-Histidinol phosphate. Reaction R03243.
(8) L-Histidinol phosphate <=> L-Histidinol. L-Histidinol phosphate + H2O <=> L-Histidinol + Orthophosphate (R03013, EC 3.1.3.15). Catalysed by histidinol-phosphatase: hisN (WHH00_06505).
(9) L-Histidinol <=> L-Histidinal. L-Histidinol + NAD+ <=> L-Histidinal + NADH + H+ (R03012, EC 1.1.1.23). Catalysed by histidinol dehydrogenase: hisD (WHH00_11020).
(10) L-Histidinal <=> L-Histidine. L-Histidinal + H2O + NAD+ <=> L-Histidine + NADH + H+ (R01163, EC 1.1.1.23). Catalysed by histidinol dehydrogenase: hisD.

[Reaction sequence 5 (genes listed for only part of it)]
(1) alpha-D-Glucose <=> alpha-D-Glucose 6-phosphate. Polyphosphate + alpha-D-Glucose <=> Polyphosphate + alpha-D-Glucose 6-phosphate (R02189, EC 2.7.1.63). Catalysed by polyphosphate glucokinase: WHH00_11010.
(2) alpha-D-Glucose 6-phosphate <=> D-Fructose 6-phosphate. Reaction R13199.
(3) D-Fructose 6-phosphate <=> D-Fructose 1,6-bisphosphate. ATP + D-Fructose 6-phosphate <=> ADP + D-Fructose 1,6-bisphosphate (R00756, EC 2.7.1.11). Catalysed by ATP-dependent phosphofructokinase / diphosphate-dependent phosphofructokinase: WHH00_08165.
(4) D-Fructose 1,6-bisphosphate <=> Glycerone phosphate + D-Glyceraldehyde 3-phosphate (R01068, EC 4.1.2.13). Catalysed by fructose-bisphosphate aldolase, class II: fbaA (WHH00_15925).
(5) Glycerone phosphate <=> D-Glyceraldehyde 3-phosphate. D-Glyceraldehyde 3-phosphate <=> Glycerone phosphate (R01015, EC 5.3.1.1). Catalysed by triosephosphate isomerase (TIM): tpiA (WHH00_09630).
(6) D-Glyceraldehyde 3-phosphate <=> 3-Phospho-D-glyceroyl phosphate. D-Glyceraldehyde 3-phosphate + Orthophosphate + NAD+ <=> 3-Phospho-D-glyceroyl phosphate + NADH + H+ (R01061, EC 1.2.1.12). Catalysed by glyceraldehyde 3-phosphate dehydrogenase (phosphorylating): WHH00_07525.
(7) 3-Phospho-D-glyceroyl phosphate <=> 3-Phospho-D-glycerate. Reaction R01512.
(8) 3-Phospho-D-glycerate <=> 2-Phospho-D-glycerate. Reaction R01518.
(9) 2-Phospho-D-glycerate <=> Phosphoenolpyruvate. 2-Phospho-D-glycerate <=> Phosphoenolpyruvate + H2O (R00658, EC 4.2.1.11). Catalysed by enolase 1/2/3: eno (WHH00_13055).
(10) Phosphoenolpyruvate <=> Pyruvate. ATP + Pyruvate <=> ADP + Phosphoenolpyruvate (R00200, EC 2.7.1.40). Catalysed by pyruvate kinase: pyk (WHH00_10485).

[Reaction sequence 6 (genes listed for only part of it)]
(1) L-Aspartate <=> 4-Phospho-L-aspartate. Reaction R00480.
(2) 4-Phospho-L-aspartate <=> L-Aspartate 4-semialdehyde. L-Aspartate 4-semialdehyde + Orthophosphate + NADP+ <=> 4-Phospho-L-aspartate + NADPH + H+ (R02291, EC 1.2.1.11). Catalysed by aspartate-semialdehyde dehydrogenase: asd (WHH00_04750).
(3) L-Aspartate 4-semialdehyde <=> (2S,4S)-4-Hydroxy-2,3,4,5-tetrahydrodipicolinate. Reaction R10147.
(4) (2S,4S)-4-Hydroxy-2,3,4,5-tetrahydrodipicolinate <=> 2,3,4,5-Tetrahydrodipicolinate. 2,3,4,5-Tetrahydrodipicolinate + NAD+ + H2O <=> (2S,4S)-4-Hydroxy-2,3,4,5-tetrahydrodipicolinate + NADH + H+ (R04198, EC 1.17.1.8). Catalysed by 4-hydroxy-tetrahydrodipicolinate reductase: dapB (WHH00_11700). Alternatively: 2,3,4,5-Tetrahydrodipicolinate + NADP+ + H2O <=> (2S,4S)-4-Hydroxy-2,3,4,5-tetrahydrodipicolinate + NADPH + H+ (R04199, EC 1.17.1.8). Catalysed by 4-hydroxy-tetrahydrodipicolinate reductase: dapB.
(5) 2,3,4,5-Tetrahydrodipicolinate <=> N-Succinyl-2-L-amino-6-oxoheptanedioate. Succinyl-CoA + 2,3,4,5-Tetrahydrodipicolinate + H2O <=> CoA + N-Succinyl-2-L-amino-6-oxoheptanedioate (R04365, EC 2.3.1.117). Catalysed by 2,3,4,5-tetrahydropyridine-2,6-dicarboxylate N-succinyltransferase: dapD (WHH00_05780).
(6) N-Succinyl-2-L-amino-6-oxoheptanedioate <=> N-Succinyl-LL-2,6-diaminoheptanedioate. Reaction R04475.
(7) N-Succinyl-LL-2,6-diaminoheptanedioate <=> LL-2,6-Diaminoheptanedioate. N-Succinyl-LL-2,6-diaminoheptanedioate + H2O <=> Succinate + LL-2,6-Diaminoheptanedioate (R02734, EC 3.5.1.18). Catalysed by succinyl-diaminopimelate desuccinylase: dapE (WHH00_05785).
(8) LL-2,6-Diaminoheptanedioate <=> meso-2,6-Diaminoheptanedioate (R02735, EC 5.1.1.7). Catalysed by diaminopimelate epimerase: dapF (WHH00_11620).
(9) meso-2,6-Diaminoheptanedioate <=> L-Lysine. meso-2,6-Diaminoheptanedioate <=> L-Lysine + CO2 (R00451, EC 4.1.1.20). Catalysed by diaminopimelate decarboxylase: lysA (WHH00_06665).

[Reaction sequence 7 (genes listed for only part of it)]
(1) D-Fructose 6-phosphate <=> D-Glucosamine 6-phosphate. L-Glutamine + D-Fructose 6-phosphate <=> L-Glutamate + D-Glucosamine 6-phosphate (R00768, EC 2.6.1.16). Catalysed by glutamine---fructose-6-phosphate transaminase (isomerizing): glmS (WHH00_05315).
(2) D-Glucosamine 6-phosphate <=> alpha-D-Glucosamine 1-phosphate. alpha-D-Glucosamine 1-phosphate <=> D-Glucosamine 6-phosphate (R02060, EC 5.4.2.10). Catalysed by phosphoglucosamine mutase: glmM (WHH00_05295).
(3) alpha-D-Glucosamine 1-phosphate <=> N-Acetyl-alpha-D-glucosamine 1-phosphate. Acetyl-CoA + alpha-D-Glucosamine 1-phosphate <=> CoA + N-Acetyl-alpha-D-glucosamine 1-phosphate (R05332, EC 2.3.1.157). Catalysed by bifunctional UDP-N-acetylglucosamine pyrophosphorylase / glucosamine-1-phosphate N-acetyltransferase: glmU (WHH00_12705).
(4) N-Acetyl-alpha-D-glucosamine 1-phosphate <=> UDP-N-acetyl-alpha-D-glucosamine. UTP + N-Acetyl-alpha-D-glucosamine 1-phosphate <=> Diphosphate + UDP-N-acetyl-alpha-D-glucosamine (R00416, EC 2.7.7.23). Catalysed by bifunctional UDP-N-acetylglucosamine pyrophosphorylase / glucosamine-1-phosphate N-acetyltransferase: glmU.
(5) UDP-N-acetyl-alpha-D-glucosamine <=> UDP-N-acetyl-3-(1-carboxyvinyl)-D-glucosamine. Reaction R00660.
(6) UDP-N-acetyl-3-(1-carboxyvinyl)-D-glucosamine <=> UDP-N-acetylmuramate. UDP-N-acetylmuramate + NAD+ <=> UDP-N-acetyl-3-(1-carboxyvinyl)-D-glucosamine + NADH + H+ (R03191, EC 1.3.1.98). Catalysed by UDP-N-acetylmuramate dehydrogenase: WHH00_04735. Alternatively: UDP-N-acetylmuramate + NADP+ <=> UDP-N-acetyl-3-(1-carboxyvinyl)-D-glucosamine + NADPH + H+ (R03192, EC 1.3.1.98). Catalysed by UDP-N-acetylmuramate dehydrogenase: WHH00_04735.

[Reaction sequence 8 (genes listed for only part of it)]
(1) Phosphoenolpyruvate + D-Erythrose 4-phosphate <=> 2-Dehydro-3-deoxy-D-arabino-heptonate 7-phosphate. Reaction R01826.
(2) 2-Dehydro-3-deoxy-D-arabino-heptonate 7-phosphate <=> 3-Dehydroquinate. 2-Dehydro-3-deoxy-D-arabino-heptonate 7-phosphate <=> 3-Dehydroquinate + Orthophosphate (R03083, EC 4.2.3.4). Catalysed by 3-dehydroquinate synthase: aroB (WHH00_08690).
(3) 3-Dehydroquinate <=> 3-Dehydroshikimate. 3-Dehydroquinate <=> 3-Dehydroshikimate + H2O (R03084, EC 4.2.1.10). Catalysed by 3-dehydroquinate dehydratase II: aroQ (WHH00_02605).
(4) 3-Dehydroshikimate <=> Shikimate. Reaction R02413.
(5) Shikimate <=> Shikimate 3-phosphate. Reaction R02412.
(6) Shikimate 3-phosphate <=> 5-O-(1-Carboxyvinyl)-3-phosphoshikimate. Phosphoenolpyruvate + Shikimate 3-phosphate <=> Orthophosphate + 5-O-(1-Carboxyvinyl)-3-phosphoshikimate (R03460, EC 2.5.1.19). Catalysed by 3-phosphoshikimate 1-carboxyvinyltransferase: aroA (WHH00_06515).
(7) 5-O-(1-Carboxyvinyl)-3-phosphoshikimate <=> Chorismate. 5-O-(1-Carboxyvinyl)-3-phosphoshikimate <=> Chorismate + Orthophosphate (R01714, EC 4.2.3.5). Catalysed by chorismate synthase: aroC (WHH00_08680).

[Reaction sequence 9 (genes listed for only part of it)]
(1) Oxaloacetate + Acetyl-CoA <=> Citrate. Citrate + CoA <=> Acetyl-CoA + H2O + Oxaloacetate (R00351, EC 2.3.3.1). Catalysed by citrate synthase: WHH00_05755.
(2) Citrate <=> Isocitrate. Citrate <=> cis-Aconitate + H2O (R01325, EC 4.2.1.3). Catalysed by aconitate hydratase A / 2-methylisocitrate dehydratase: WHH00_10770. Then: Isocitrate <=> cis-Aconitate + H2O (R01900, EC 4.2.1.3). Catalysed by aconitate hydratase A / 2-methylisocitrate dehydratase: WHH00_10770. Alternatively: Citrate <=> Isocitrate (R01324, EC 4.2.1.3). Catalysed by aconitate hydratase A / 2-methylisocitrate dehydratase: WHH00_10770.
(3) Isocitrate <=> 2-Oxoglutarate. Reaction R01899 then R00268 or R00267 or R00709.

[Reaction sequence 10]
(1) Glycine + Lipoylprotein <=> [Protein]-S8-aminomethyldihydrolipoyllysine + CO2 (R03425, EC 1.4.4.2). Catalysed by glycine cleavage system P protein (glycine dehydrogenase): gcvP (WHH00_01915), gcvP (WHH00_14915).
(2) [Protein]-S8-aminomethyldihydrolipoyllysine + Tetrahydrofolate <=> Dihydrolipoylprotein + 5,10-Methylenetetrahydrofolate + Ammonia (R04125, EC 2.1.2.10). Catalysed by glycine cleavage system T protein (aminomethyltransferase): gcvT (WHH00_01920), gcvT (WHH00_14910).
(3) Dihydrolipoylprotein <=> Lipoylprotein. Dihydrolipoylprotein + NAD+ <=> Lipoylprotein + NADH + H+ (R03815, EC 1.8.1.4). Catalysed by dihydrolipoyl dehydrogenase: lpdA (WHH00_10915).
(4) From the substrate of step 2: Glycine + Tetrahydrofolate <=> Ammonia + 5,10-Methylenetetrahydrofolate. Glycine + Tetrahydrofolate + NAD+ <=> 5,10-Methylenetetrahydrofolate + Ammonia + CO2 + NADH + H+ (R01221, EC 1.4.1.27). Catalysed by glycine cleavage system P protein (glycine dehydrogenase): gcvP; dihydrolipoyl dehydrogenase: lpdA; glycine cleavage system T protein (aminomethyltransferase): gcvT; glycine cleavage system H protein: gcvH (WHH00_01925), gcvH (WHH00_11240).

[Reaction sequence 11]
(1) D-Galactose <=> alpha-D-Galactose (R10619, EC 5.1.3.3). Catalysed by aldose 1-epimerase: WHH00_12975.
(2) alpha-D-Galactose <=> alpha-D-Galactose 1-phosphate. ATP + alpha-D-Galactose <=> ADP + alpha-D-Galactose 1-phosphate (R01092, EC 2.7.1.6). Catalysed by galactokinase: galK (WHH00_12985).
(3) alpha-D-Galactose 1-phosphate + UDP-glucose <=> UDP-alpha-D-galactose + D-Glucose 1-phosphate. UDP-glucose + alpha-D-Galactose 1-phosphate <=> D-Glucose 1-phosphate + UDP-alpha-D-galactose (R00955, EC 2.7.7.12). Catalysed by UDPglucose--hexose-1-phosphate uridylyltransferase: galT (WHH00_12980).
(4) UDP-alpha-D-galactose <=> UDP-glucose. UDP-glucose <=> UDP-alpha-D-galactose (R00291, EC 5.1.3.2). Catalysed by UDP-glucose 4-epimerase: galE (WHH00_05760), galE (WHH00_06375).

[Reaction sequence 12 (genes listed for only part of it)]
(1) Benzoate <=> (1R,6S)-1,6-Dihydroxycyclohexa-2,4-diene-1-carboxylate. Benzoate + NADH + H+ + Oxygen <=> (1R,6S)-1,6-Dihydroxycyclohexa-2,4-diene-1-carboxylate + NAD+ (R05621, EC 1.14.12.10). Catalysed by benzoate/toluate 1,2-dioxygenase subunit alpha: benA (WHH00_10130); benzoate/toluate 1,2-dioxygenase subunit beta: benB (WHH00_10125); benzoate/toluate 1,2-dioxygenase reductase component: benC (WHH00_10120).
(2) (1R,6S)-1,6-Dihydroxycyclohexa-2,4-diene-1-carboxylate <=> Catechol. Reaction R00813.
(3) New starting compound: Toluate <=> cis-1,2-Dihydroxy-4-methylcyclohexa-3,5-diene-1-carboxylate. Toluate + Oxygen + NADH + H+ <=> cis-1,2-Dihydroxy-4-methylcyclohexa-3,5-diene-1-carboxylate + NAD+ (R05290, EC 1.14.12.-). Catalysed by benzoate/toluate 1,2-dioxygenase subunit alpha: benA; benzoate/toluate 1,2-dioxygenase subunit beta: benB; benzoate/toluate 1,2-dioxygenase reductase component: benC.
(4) cis-1,2-Dihydroxy-4-methylcyclohexa-3,5-diene-1-carboxylate <=> 4-Methylcatechol. Reaction R05292.
(5) New starting compound: o-Toluate <=> 1,2-Dihydroxy-6-methylcyclohexa-3,5-dienecarboxylate. o-Toluate + Oxygen + NADH + H+ <=> 1,2-Dihydroxy-6-methylcyclohexa-3,5-dienecarboxylate + NAD+ (R05428, EC 1.14.12.-). Catalysed by benzoate/toluate 1,2-dioxygenase subunit alpha: benA; benzoate/toluate 1,2-dioxygenase subunit beta: benB; benzoate/toluate 1,2-dioxygenase reductase component: benC.
(6) 1,2-Dihydroxy-6-methylcyclohexa-3,5-dienecarboxylate <=> 2,3-Dihydroxytoluene. Reaction R05314.
(7) New starting compound: m-Methylbenzoate <=> 1,6-Dihydroxy-5-methylcyclohexa-2,4-dienecarboxylate. m-Methylbenzoate + NADH + Oxygen + H+ <=> 1,6-Dihydroxy-5-methylcyclohexa-2,4-dienecarboxylate + NAD+ (R05665, EC 1.14.12.-). Catalysed by benzoate/toluate 1,2-dioxygenase subunit alpha: benA; benzoate/toluate 1,2-dioxygenase subunit beta: benB; benzoate/toluate 1,2-dioxygenase reductase component: benC.
(8) 1,6-Dihydroxy-5-methylcyclohexa-2,4-dienecarboxylate <=> 2,3-Dihydroxytoluene. Reaction R05309.

[Reaction sequence 13]
(1) 3-Methyl-2-oxobutanoic acid + Acetyl-CoA <=> alpha-Isopropylmalate. alpha-Isopropylmalate + CoA <=> Acetyl-CoA + 3-Methyl-2-oxobutanoic acid + H2O (R01213, EC 2.3.3.13). Catalysed by 2-isopropylmalate synthase: leuA (WHH00_08945).
(2) alpha-Isopropylmalate => (2R,3S)-3-Isopropylmalate. alpha-Isopropylmalate <=> 2-Isopropylmaleate + H2O (R03968, EC 4.2.1.33). Catalysed by 3-isopropylmalate/(R)-2-methylmalate dehydratase large subunit: leuC (WHH00_07180); 3-isopropylmalate/(R)-2-methylmalate dehydratase small subunit: leuD (WHH00_07185). Then: (2R,3S)-3-Isopropylmalate <=> 2-Isopropylmaleate + H2O (R04001, EC 4.2.1.33). Catalysed by 3-isopropylmalate/(R)-2-methylmalate dehydratase large subunit: leuC; 3-isopropylmalate/(R)-2-methylmalate dehydratase small subunit: leuD.
(3) (2R,3S)-3-Isopropylmalate <=> 4-Methyl-2-oxopentanoate. (2R,3S)-3-Isopropylmalate + NAD+ <=> (2S)-2-Isopropyl-3-oxosuccinate + NADH + H+ (R04426, EC 1.1.1.85). Catalysed by 3-isopropylmalate dehydrogenase: WHH00_07115. Then: 4-Methyl-2-oxopentanoate + CO2 <=> (2S)-2-Isopropyl-3-oxosuccinate (R01652). Non-enzymatic.

[Reaction sequence 14]
(1) Octanoyl-[acp] <=> [Lipoyl-carrier protein E2]-N6-octanoyl-L-lysine. Octanoyl-[acp] + Lipoyl-carrier protein E2 <=> [Lipoyl-carrier protein E2]-N6-octanoyl-L-lysine + Acyl-carrier protein (R12427, EC 2.3.1.181). Catalysed by lipoyl(octanoyl) transferase: lipB (WHH00_10950).
(2) [Lipoyl-carrier protein E2]-N6-octanoyl-L-lysine <=> Enzyme N6-(dihydrolipoyl)lysine. [Lipoyl-carrier protein E2]-N6-octanoyl-L-lysine + [Fe-S] cluster scaffold protein carrying a [4Fe-4S]2+ cluster + 2 S-Adenosyl-L-methionine + 2 Reduced [2Fe-2S] ferredoxin + 8 H+ <=> Enzyme N6-(dihydrolipoyl)lysine + [Fe-S] cluster scaffold protein + 2 Hydrogen sulfide + 4 Fe2+ + 2 L-Methionine + 2 5'-Deoxyadenosine + 2 Oxidized [2Fe-2S] ferredoxin (R12423, EC 2.8.1.8). Catalysed by lipoyl synthase: lipA (WHH00_01940), lipA (WHH00_10955).
(3) From the substrate of step 1: Octanoyl-[acp] <=> [Glycine cleavage system H]-N6-octanoyl-L-lysine. Octanoyl-[acp] + Glycine cleavage system H <=> [Glycine cleavage system H]-N6-octanoyl-L-lysine + Acyl-carrier protein (R12428, EC 2.3.1.181). Catalysed by lipoyl(octanoyl) transferase: lipB.
(4) [Glycine cleavage system H]-N6-octanoyl-L-lysine <=> Dihydrolipoylprotein. [Glycine cleavage system H]-N6-octanoyl-L-lysine + [Fe-S] cluster scaffold protein carrying a [4Fe-4S]2+ cluster + 2 S-Adenosyl-L-methionine + 2 Reduced [2Fe-2S] ferredoxin + 8 H+ <=> Dihydrolipoylprotein + [Fe-S] cluster scaffold protein + 2 Hydrogen sulfide + 4 Fe2+ + 2 L-Methionine + 2 5'-Deoxyadenosine + 2 Oxidized [2Fe-2S] ferredoxin (R12424, EC 2.8.1.8). Catalysed by lipoyl synthase: lipA.

[Reaction sequence 15 (genes listed for only part of it)]
(1) UDP <=> dUDP. Reaction R02018 (nrdE, nrdF), as in step 7 of reaction sequence 3.
(2) dUDP <=> dUTP. Reaction R02331 (ndk), as in step 8 of reaction sequence 3.
(3) dUTP <=> dUMP. dUTP + H2O <=> dUMP + Diphosphate (R02100, EC 3.6.1.23). Catalysed by dUTP diphosphatase: dut (WHH00_10810).
(4) dUMP <=> dTMP. Reaction R02101 or R06613.
(5) dTMP <=> dTDP. Reaction R02094.
(6) dTDP <=> dTTP. ATP + dTDP <=> ADP + dTTP (R02093, EC 2.7.4.6). Catalysed by nucleoside-diphosphate kinase: ndk.

[Reaction sequence 16]
(1) 3-Phospho-D-glycerate <=> 3-Phosphonooxypyruvate. 3-Phospho-D-glycerate + NAD+ <=> 3-Phosphonooxypyruvate + NADH + H+ (R01513, EC 1.1.1.95). Catalysed by D-3-phosphoglycerate dehydrogenase / 2-oxoglutarate reductase: serA (WHH00_07085).
(2) 3-Phosphonooxypyruvate <=> O-Phospho-L-serine. O-Phospho-L-serine + 2-Oxoglutarate <=> 3-Phosphonooxypyruvate + L-Glutamate (R04173, EC 2.6.1.52). Catalysed by phosphoserine aminotransferase: serC (WHH00_14780).
(3) O-Phospho-L-serine <=> L-Serine. O-Phospho-L-serine + H2O <=> L-Serine + Orthophosphate (R00582, EC 3.1.3.3). Catalysed by phosphoserine phosphatase: serB (WHH00_09425).

[Reaction sequence 17 (genes listed for only part of it)]
(1) L-Histidine <=> Urocanate. L-Histidine <=> Urocanate + Ammonia (R01168, EC 4.3.1.3). Catalysed by histidine ammonia-lyase: hutH (WHH00_16290).
(2) Urocanate <=> 4-Imidazolone-5-propanoate. Reaction R02914.
(3) 4-Imidazolone-5-propanoate <=> N-Formimino-L-glutamate. 4-Imidazolone-5-propanoate + H2O <=> N-Formimino-L-glutamate (R02288, EC 3.5.2.7). Catalysed by imidazolonepropionase: hutI (WHH00_12250).
(4) N-Formimino-L-glutamate <=> N-Formyl-L-glutamate. Reaction R02286.
(5) N-Formyl-L-glutamate <=> L-Glutamate. Reaction R00525.
* Alternative to steps 4-5: N-Formimino-L-glutamate <=> L-Glutamate. N-Formimino-L-glutamate + H2O <=> L-Glutamate + Formamide (R02285, EC 3.5.3.8). Catalysed by formiminoglutamase: hutG (WHH00_16225).

[Reaction sequence 18 (genes listed for only part of it)]
(1) L-Valine <=> 3-Methyl-2-oxobutanoic acid. Reaction R01214.
(2) 3-Methyl-2-oxobutanoic acid <=> 2-Dehydropantoate. 5,10-Methylenetetrahydrofolate + 3-Methyl-2-oxobutanoic acid + H2O <=> Tetrahydrofolate + 2-Dehydropantoate (R01226, EC 2.1.2.11). Catalysed by 3-methyl-2-oxobutanoate hydroxymethyltransferase: panB (WHH00_10995).
(3) 2-Dehydropantoate <=> (R)-Pantoate. Reaction R02472.
(4) New starting compound: L-Aspartate <=> beta-Alanine. L-Aspartate <=> beta-Alanine + CO2 (R00489, EC 4.1.1.11). Catalysed by aspartate 1-decarboxylase: panD (WHH00_00170).
(5) (R)-Pantoate + beta-Alanine <=> Pantothenate. ATP + (R)-Pantoate + beta-Alanine <=> AMP + Diphosphate + Pantothenate (R02473, EC 6.3.2.1). Catalysed by pantoate--beta-alanine ligase: panC (WHH00_17325).

[Reaction sequence 19 (genes listed for only part of it)]
(1) D-Fructose 6-phosphate + D-Glyceraldehyde 3-phosphate <=> D-Erythrose 4-phosphate + D-Xylulose 5-phosphate. Reaction R01067.
(2) D-Erythrose 4-phosphate + D-Fructose 6-phosphate <=> Sedoheptulose 7-phosphate + D-Glyceraldehyde 3-phosphate. Sedoheptulose 7-phosphate + D-Glyceraldehyde 3-phosphate <=> D-Erythrose 4-phosphate + D-Fructose 6-phosphate (R08575, EC 2.2.1.2). Catalysed by transaldolase: tal (WHH00_09595).
(3) Sedoheptulose 7-phosphate + D-Glyceraldehyde 3-phosphate <=> D-Ribose 5-phosphate + D-Xylulose 5-phosphate. Reaction R01641.
(4) D-Xylulose 5-phosphate <=> D-Ribulose 5-phosphate. D-Ribulose 5-phosphate <=> D-Xylulose 5-phosphate (R01529, EC 5.1.3.1). Catalysed by ribulose-phosphate 3-epimerase: rpe (WHH00_10585).
(5) D-Ribulose 5-phosphate <=> D-Ribose 5-phosphate. D-Ribose 5-phosphate <=> D-Ribulose 5-phosphate (R01056, EC 5.3.1.6). Catalysed by ribose 5-phosphate isomerase B: WHH00_17970.

[Reaction sequence 20 (genes listed for only part of it)]
(1) Pantothenate <=> D-4'-Phosphopantothenate. ATP + Pantothenate <=> ADP + D-4'-Phosphopantothenate (R03018, EC 2.7.1.33). Catalysed by type I pantothenate kinase: coaA (WHH00_05310).
(2) D-4'-Phosphopantothenate <=> (R)-4'-Phosphopantothenoyl-L-cysteine. Reaction R04230 or R04231.
(3) (R)-4'-Phosphopantothenoyl-L-cysteine <=> Pantetheine 4'-phosphate. Reaction R03269.
(4) Pantetheine 4'-phosphate <=> Dephospho-CoA. ATP + Pantetheine 4'-phosphate <=> Diphosphate + Dephospho-CoA (R03035, EC 2.7.7.3). Catalysed by pantetheine-phosphate adenylyltransferase: coaD (WHH00_07245).
(5) Dephospho-CoA <=> CoA. ATP + Dephospho-CoA <=> ADP + CoA (R00130, EC 2.7.1.24). Catalysed by dephospho-CoA kinase: coaE (WHH00_09735).

[Reaction sequence 21]
(1) alpha-D-Glucose <=> alpha-D-Glucose 6-phosphate. Reaction R02189 (WHH00_11010), as in step 1 of reaction sequence 5.
(2) alpha-D-Glucose 6-phosphate <=> D-Glucose 1-phosphate. D-Glucose 1-phosphate <=> alpha-D-Glucose 6-phosphate (R00959, EC 5.4.2.2). Catalysed by phosphoglucomutase: pgm (WHH00_17530).
(3) D-Glucose 1-phosphate <=> UDP-glucose. UTP + D-Glucose 1-phosphate <=> Diphosphate + UDP-glucose (R00289, EC 2.7.7.9). Catalysed by UTP--glucose-1-phosphate uridylyltransferase: galU (WHH00_03720), galU (WHH00_05550).

[Reaction sequence 22]
(1) Nitrate <=> Nitrite. Nitrite + Acceptor + H2O <=> Nitrate + Reduced acceptor (R00798, EC 1.7.99.-). Catalysed by nitrate reductase / nitrite oxidoreductase, beta subunit: narH (WHH00_01400); assimilatory nitrate reductase catalytic subunit: WHH00_12475; nitrate reductase gamma subunit: narI (WHH00_01410).
(2) Nitrite <=> Ammonia. Ammonia + 3 NAD+ + 2 H2O <=> Nitrite + 3 NADH + 3 H+ (R00787, EC 1.7.1.15, 1.7.1.4). Catalysed by nitrite reductase (NADH) large subunit: nirB (WHH00_12565); nitrite reductase (NADH) small subunit: nirD (WHH00_12560); nitrite reductase [NAD(P)H] small subunit: WHH00_03195; nitrite reductase [NAD(P)H] large subunit: nirB (WHH00_03190). Alternatively: Ammonia + 3 NADP+ + 2 H2O <=> Nitrite + 3 NADPH + 3 H+ (R00789, EC 1.7.1.4). Catalysed by nitrite reductase [NAD(P)H] small subunit: WHH00_03195; nitrite reductase [NAD(P)H] large subunit: nirB.

[Reaction sequence 23 (genes listed for only part of it)]
(1) IMP <=> N6-(1,2-Dicarboxyethyl)-AMP. Reaction R01135.
(2) N6-(1,2-Dicarboxyethyl)-AMP <=> AMP. N6-(1,2-Dicarboxyethyl)-AMP <=> Fumarate + AMP (R01083, EC 4.3.2.2). Catalysed by adenylosuccinate lyase: purB.
(3) AMP => ADP. Reaction R00127 or R00333.
(4) ADP <=> ATP. ATP + NDP <=> ADP + Nucleoside triphosphate (R00331, EC 2.7.4.6). Catalysed by nucleoside-diphosphate kinase: ndk.

[Reaction sequence 24 (genes listed for only part of it)]
(1) L-Glutamate <=> L-Glutamyl 5-phosphate. ATP + L-Glutamate <=> ADP + L-Glutamyl 5-phosphate (R00239, EC 2.7.2.11). Catalysed by glutamate 5-kinase: proB (WHH00_07780).
(2) L-Glutamyl 5-phosphate <=> L-Glutamate 5-semialdehyde. Reaction R03313.
(3) L-Glutamate 5-semialdehyde <=> (S)-1-Pyrroline-5-carboxylate. L-Glutamate 5-semialdehyde <=> (S)-1-Pyrroline-5-carboxylate + H2O (R03314). Non-enzymatic.
(4) (S)-1-Pyrroline-5-carboxylate <=> L-Proline. L-Proline + NADP+ <=> (S)-1-Pyrroline-5-carboxylate + NADPH + H+ (R01251, EC 1.5.1.2). Catalysed by pyrroline-5-carboxylate reductase: proC (WHH00_02760).

[Reaction sequence 25]
(1) Choline <=> Betaine aldehyde. Choline + Oxygen <=> Betaine aldehyde + Hydrogen peroxide (R01022, EC 1.1.3.17). Catalysed by choline oxidase: WHH00_00110.
(2) Betaine aldehyde <=> Betaine. Betaine aldehyde + Oxygen + H2O <=> Betaine + Hydrogen peroxide (R08211, EC 1.1.3.17). Catalysed by choline oxidase: WHH00_00110.

This pathway is Metabolic pathways - Pseudarthrobacter quantipunctorum.
KEGG pathway pqa01100
Class: Pathway map
